# 2-Oxocarboxylic acid metabolism - Moraxella bovoculi
KEGG pathway mbl01210
Organism: Moraxella bovoculi (Prokaryotes > Bacteria > other Gammaproteobacteria > Moraxella)
The steps and any description are KEGG's general ones. This genome's genes are matched to them by orthology.
Class: Pathway map

## Valine/isoleucine biosynthesis, pyruvate => valine / 2-oxobutanoate => isoleucine (module M00019, complete in this genome)
Step 1: Pyruvate => (S)-2-Acetolactate. (S)-2-Acetolactate + CO2 <=> 2 Pyruvate (R00226, EC 2.2.1.6). Catalysed by acetolactate synthase I/II/III large subunit: AAX09_08060; acetolactate synthase I/III small subunit: AAX09_08055.
Step 2: (S)-2-Acetolactate <=> 3-Hydroxy-3-methyl-2-oxobutanoic acid (R05071, EC 1.1.1.86). Catalysed by ketol-acid reductoisomerase: AAX09_08040.
Step 3: 3-Hydroxy-3-methyl-2-oxobutanoic acid => (R)-2,3-Dihydroxy-3-methylbutanoate. (R)-2,3-Dihydroxy-3-methylbutanoate + NADP+ <=> 3-Hydroxy-3-methyl-2-oxobutanoic acid + NADPH + H+ (R04440, EC 1.1.1.86). Catalysed by ketol-acid reductoisomerase: AAX09_08040.
Alternative to steps 2-3: (S)-2-Acetolactate => (R)-2,3-Dihydroxy-3-methylbutanoate. (R)-2,3-Dihydroxy-3-methylbutanoate + NADP+ <=> (S)-2-Acetolactate + NADPH + H+ (R04439, EC 1.1.1.86). Catalysed by ketol-acid reductoisomerase: AAX09_08040.
Step 4: (R)-2,3-Dihydroxy-3-methylbutanoate => 3-Methyl-2-oxobutanoic acid. (R)-2,3-Dihydroxy-3-methylbutanoate <=> 3-Methyl-2-oxobutanoic acid + H2O (R04441, EC 4.2.1.9). Catalysed by dihydroxy-acid dehydratase: AAX09_03280.
Step 5: 3-Methyl-2-oxobutanoic acid <=> L-Valine. L-Valine + 2-Oxoglutarate <=> 3-Methyl-2-oxobutanoic acid + L-Glutamate (R01214, EC 2.6.1.42). Catalysed by branched-chain amino acid aminotransferase: AAX09_05230.
Step 6: New starting compound: 2-Oxobutanoate => (S)-2-Aceto-2-hydroxybutanoate. Pyruvate + 2-Oxobutanoate <=> (S)-2-Aceto-2-hydroxybutanoate + CO2 (R08648, EC 2.2.1.6). Catalysed by acetolactate synthase I/II/III large subunit: AAX09_08060; acetolactate synthase I/III small subunit: AAX09_08055.
Step 7: (S)-2-Aceto-2-hydroxybutanoate <=> (R)-3-Hydroxy-3-methyl-2-oxopentanoate (R05069, EC 1.1.1.86). Catalysed by ketol-acid reductoisomerase: AAX09_08040.
Step 8: (R)-3-Hydroxy-3-methyl-2-oxopentanoate => (R)-2,3-Dihydroxy-3-methylpentanoate. (R)-2,3-Dihydroxy-3-methylpentanoate + NADP+ <=> (R)-3-Hydroxy-3-methyl-2-oxopentanoate + NADPH + H+ (R05068, EC 1.1.1.86). Catalysed by ketol-acid reductoisomerase: AAX09_08040.
Step 9: (R)-2,3-Dihydroxy-3-methylpentanoate => (S)-3-Methyl-2-oxopentanoic acid. (R)-2,3-Dihydroxy-3-methylpentanoate <=> (S)-3-Methyl-2-oxopentanoic acid + H2O (R05070, EC 4.2.1.9). Catalysed by dihydroxy-acid dehydratase: AAX09_03280.
Step 10: (S)-3-Methyl-2-oxopentanoic acid <=> L-Isoleucine. L-Isoleucine + 2-Oxoglutarate <=> (S)-3-Methyl-2-oxopentanoic acid + L-Glutamate (R02199, EC 2.6.1.42). Catalysed by branched-chain amino acid aminotransferase: AAX09_05230.

## Citrate cycle, first carbon oxidation, oxaloacetate => 2-oxoglutarate (module M00010, complete in this genome)
Step 1: Oxaloacetate + Acetyl-CoA => Citrate. Citrate + CoA <=> Acetyl-CoA + H2O + Oxaloacetate (R00351, EC 2.3.3.1, 2.3.3.5). Catalysed by citrate synthase: gltA (AAX09_00265); 2-methylcitrate synthase: AAX09_07185.
Step 2: Citrate => Isocitrate. Citrate <=> cis-Aconitate + H2O (R01325, EC 4.2.1.3). Catalysed by aconitate hydratase 2 / 2-methylisocitrate dehydratase: AAX09_02220. Then: Isocitrate <=> cis-Aconitate + H2O (R01900, EC 4.2.1.3). Catalysed by aconitate hydratase 2 / 2-methylisocitrate dehydratase: AAX09_02220. Alternatively: Citrate <=> Isocitrate (R01324, EC 4.2.1.3). Catalysed by aconitate hydratase 2 / 2-methylisocitrate dehydratase: AAX09_02220.
Step 3: Isocitrate => 2-Oxoglutarate. Isocitrate + NADP+ <=> Oxalosuccinate + NADPH + H+ (R01899, EC 1.1.1.42). Catalysed by isocitrate dehydrogenase: AAX09_02325. Then: Oxalosuccinate <=> 2-Oxoglutarate + CO2 (R00268, EC 1.1.1.42). Catalysed by isocitrate dehydrogenase: AAX09_02325. Alternatively: Isocitrate + NADP+ <=> 2-Oxoglutarate + CO2 + NADPH + H+ (R00267, EC 1.1.1.42). Catalysed by isocitrate dehydrogenase: AAX09_02325.

## Ornithine biosynthesis, glutamate => ornithine (module M00028, complete in this genome)
Step 1: L-Glutamate => N-Acetyl-L-glutamate. Acetyl-CoA + L-Glutamate <=> CoA + N-Acetyl-L-glutamate (R00259, EC 2.3.1.1). Catalysed by glutamate N-acetyltransferase / amino-acid N-acetyltransferase: argJ (AAX09_04845); amino-acid N-acetyltransferase: AAX09_09195.
Step 2: N-Acetyl-L-glutamate => N-Acetyl-L-glutamate 5-phosphate. ATP + N-Acetyl-L-glutamate <=> ADP + N-Acetyl-L-glutamate 5-phosphate (R02649, EC 2.7.2.8). Catalysed by acetylglutamate kinase: AAX09_03045.
Step 3: N-Acetyl-L-glutamate 5-phosphate => N-Acetyl-L-glutamate 5-semialdehyde. N-Acetyl-L-glutamate 5-semialdehyde + Orthophosphate + NADP+ <=> N-Acetyl-L-glutamate 5-phosphate + NADPH + H+ (R03443, EC 1.2.1.38). Catalysed by N-acetyl-gamma-glutamyl-phosphate reductase: AAX09_05385.
Step 4: N-Acetyl-L-glutamate 5-semialdehyde => N-Acetylornithine. N-Acetylornithine + 2-Oxoglutarate <=> N-Acetyl-L-glutamate 5-semialdehyde + L-Glutamate (R02283, EC 2.6.1.11). Catalysed by acetylornithine/N-succinyldiaminopimelate aminotransferase: AAX09_04910.
Step 5: N-Acetylornithine => L-Ornithine. N-Acetylornithine + L-Glutamate <=> L-Ornithine + N-Acetyl-L-glutamate (R02282, EC 2.3.1.35). Catalysed by glutamate N-acetyltransferase / amino-acid N-acetyltransferase: argJ.

## Leucine biosynthesis, 2-oxoisovalerate => 2-oxoisocaproate (module M00432, complete in this genome)
Step 1: 3-Methyl-2-oxobutanoic acid + Acetyl-CoA => alpha-Isopropylmalate. alpha-Isopropylmalate + CoA <=> Acetyl-CoA + 3-Methyl-2-oxobutanoic acid + H2O (R01213, EC 2.3.3.13). Catalysed by 2-isopropylmalate synthase: AAX09_04075.
Step 2: alpha-Isopropylmalate => (2R,3S)-3-Isopropylmalate. alpha-Isopropylmalate <=> 2-Isopropylmaleate + H2O (R03968, EC 4.2.1.33). Catalysed by 3-isopropylmalate/(R)-2-methylmalate dehydratase large subunit: AAX09_04390; 3-isopropylmalate/(R)-2-methylmalate dehydratase small subunit: AAX09_04395. Then: (2R,3S)-3-Isopropylmalate <=> 2-Isopropylmaleate + H2O (R04001, EC 4.2.1.33). Catalysed by 3-isopropylmalate/(R)-2-methylmalate dehydratase large subunit: AAX09_04390; 3-isopropylmalate/(R)-2-methylmalate dehydratase small subunit: AAX09_04395.
Step 3: (2R,3S)-3-Isopropylmalate => 4-Methyl-2-oxopentanoate. (2R,3S)-3-Isopropylmalate + NAD+ <=> (2S)-2-Isopropyl-3-oxosuccinate + NADH + H+ (R04426, EC 1.1.1.85). Catalysed by 3-isopropylmalate dehydrogenase: AAX09_04400. Then: 4-Methyl-2-oxopentanoate + CO2 <=> (2S)-2-Isopropyl-3-oxosuccinate (R01652). Non-enzymatic.

## Ectoine biosynthesis, aspartate => ectoine (module M00033, partly present)
Step 1: L-Aspartate => 4-Phospho-L-aspartate. ATP + L-Aspartate <=> ADP + 4-Phospho-L-aspartate (R00480, EC 2.7.2.4). Catalysed by aspartate kinase: AAX09_03675.
Step 2: 4-Phospho-L-aspartate => L-Aspartate 4-semialdehyde. L-Aspartate 4-semialdehyde + Orthophosphate + NADP+ <=> 4-Phospho-L-aspartate + NADPH + H+ (R02291, EC 1.2.1.11). Catalysed by aspartate-semialdehyde dehydrogenase: AAX09_05590.
Step 3: L-Aspartate 4-semialdehyde => L-2,4-Diaminobutanoate. L-Glutamate + L-Aspartate 4-semialdehyde <=> 2-Oxoglutarate + L-2,4-Diaminobutanoate (R06977, EC 2.6.1.76). Catalysed by diaminobutyrate-2-oxoglutarate transaminase: AAX09_02225.
Step 4: L-2,4-Diaminobutanoate => N(gamma)-Acetyldiaminobutyrate. Reaction R06978. No gene is listed for this step.
Step 5: N(gamma)-Acetyldiaminobutyrate => Ectoine. Reaction R06979. No gene is listed for this step.

## Isoleucine biosynthesis, pyruvate => 2-oxobutanoate (module M00535, partly present)
Step 1: Pyruvate => (R)-2-Methylmalate. Reaction R07399. No gene is listed for this step.
Step 2: (R)-2-Methylmalate => 2-Methylmaleate. (R)-2-Methylmalate <=> 2-Methylmaleate + H2O (R03896, EC 4.2.1.35). Catalysed by 3-isopropylmalate/(R)-2-methylmalate dehydratase large subunit: AAX09_04390; 3-isopropylmalate/(R)-2-methylmalate dehydratase small subunit: AAX09_04395.
Step 3: 2-Methylmaleate => D-erythro-3-Methylmalate. 2-Methylmaleate + H2O <=> D-erythro-3-Methylmalate (R03898, EC 4.2.1.35). Catalysed by 3-isopropylmalate/(R)-2-methylmalate dehydratase large subunit: AAX09_04390; 3-isopropylmalate/(R)-2-methylmalate dehydratase small subunit: AAX09_04395.
Step 4: D-erythro-3-Methylmalate => 2-Oxobutanoate. 2-Oxobutanoate + CO2 + NADH + H+ <=> D-erythro-3-Methylmalate + NAD+ (R00994, EC 1.1.1.85). Catalysed by 3-isopropylmalate dehydrogenase: AAX09_04400.

## Further reactions
2-Oxoglutarate <=> L-Glutamate. L-Alanine + 2-Oxoglutarate <=> Pyruvate + L-Glutamate (R00258, EC 2.6.1.2). Catalysed by alanine-synthesizing transaminase: AAX09_05510.
2-Oxoglutarate => Succinyl-CoA. 2-Oxoglutarate + CoA + NAD+ <=> Succinyl-CoA + CO2 + NADH + H+ (R08549, EC 1.2.1.105). Catalysed by 2-oxoglutarate dehydrogenase E1 component: AAX09_00355; dihydrolipoyl dehydrogenase: AAX09_00365; 2-oxoglutarate dehydrogenase E2 component (dihydrolipoamide succinyltransferase): AAX09_00360.
2-Oxoadipate => Glutaryl-CoA. 2-Oxoadipate + CoA + NAD+ <=> Glutaryl-CoA + CO2 + NADH + H+ (R01933, EC 1.2.1.-). Catalysed by dihydrolipoyl dehydrogenase: AAX09_00365; 2-oxoglutarate dehydrogenase E2 component (dihydrolipoamide succinyltransferase): AAX09_00360.
Pyruvate => Acetyl-CoA. Pyruvate + CoA + NAD+ <=> Acetyl-CoA + CO2 + NADH + H+ (R00209, EC 1.2.1.104). Catalysed by pyruvate dehydrogenase E1 component: aceE (AAX09_04805); dihydrolipoyl dehydrogenase: AAX09_00365; pyruvate dehydrogenase E2 component (dihydrolipoyllysine-residue acetyltransferase): AAX09_04800.
3-Methyl-2-oxobutanoic acid => 2-Methylpropanoyl-CoA. 3-Methyl-2-oxobutanoic acid + CoA + NAD+ <=> 2-Methylpropanoyl-CoA + CO2 + NADH + H+ (R01210, EC 1.2.1.25). Catalysed by dihydrolipoyl dehydrogenase: AAX09_00365.
2-Oxobutanoate <=> (S)-2-Aminobutanoate. (S)-2-Aminobutanoate + 2-Oxoglutarate <=> 2-Oxobutanoate + L-Glutamate (R10991, EC 2.6.1.42). Catalysed by branched-chain amino acid aminotransferase: AAX09_05230.
(S)-3-Methyl-2-oxopentanoic acid => (S)-2-Methylbutanoyl-CoA. (S)-3-Methyl-2-oxopentanoic acid + CoA + NAD+ <=> (S)-2-Methylbutanoyl-CoA + CO2 + NADH + H+ (R03171, EC 1.2.1.25). Catalysed by dihydrolipoyl dehydrogenase: AAX09_00365.
alpha-Isopropylmalate => (2R,3S)-3-Isopropylmalate. (2R,3S)-3-Isopropylmalate <=> alpha-Isopropylmalate (R10170, EC 4.2.1.33). Catalysed by 3-isopropylmalate/(R)-2-methylmalate dehydratase large subunit: AAX09_04390; 3-isopropylmalate/(R)-2-methylmalate dehydratase small subunit: AAX09_04395.
(2R,3S)-3-Isopropylmalate => 4-Methyl-2-oxopentanoate. (2R,3S)-3-Isopropylmalate + NAD+ <=> 4-Methyl-2-oxopentanoate + CO2 + NADH + H+ (R10052, EC 1.1.1.85). Catalysed by 3-isopropylmalate dehydrogenase: AAX09_04400.
4-Methyl-2-oxopentanoate <=> L-Leucine. L-Leucine + 2-Oxoglutarate <=> 4-Methyl-2-oxopentanoate + L-Glutamate (R01090, EC 2.6.1.42). Catalysed by branched-chain amino acid aminotransferase: AAX09_05230.
4-Methyl-2-oxopentanoate => 3-Methylbutanoyl-CoA. 4-Methyl-2-oxopentanoate + CoA + NAD+ <=> 3-Methylbutanoyl-CoA + CO2 + NADH + H+ (R01651, EC 1.2.1.25). Catalysed by dihydrolipoyl dehydrogenase: AAX09_00365.
2-(2'-Methylthio)ethylmalic acid <=> 3-(2'-Methylthio)ethylmalic acid (R08620, EC 4.2.1.170). Catalysed by 3-isopropylmalate/(R)-2-methylmalate dehydratase large subunit: AAX09_04390.
Links 2-Oxo-5-methylthiopentanoic acid and Homomethionine. 2-Oxo-5-methylthiopentanoic acid + L-Amino acid <=> Homomethionine + 2-Oxo acid (R08622, EC 2.6.1.-). Catalysed by branched-chain amino acid aminotransferase: AAX09_05230.
2-(3'-Methylthio)propylmalic acid <=> 3-(3'-Methylthio)propylmalic acid (R08624, EC 4.2.1.170). Catalysed by 3-isopropylmalate/(R)-2-methylmalate dehydratase large subunit: AAX09_04390.
Links 2-Oxo-6-methylthiohexanoic acid and Dihomomethionine. 2-Oxo-6-methylthiohexanoic acid + L-Amino acid <=> Dihomomethionine + 2-Oxo acid (R08626, EC 2.6.1.-). Catalysed by branched-chain amino acid aminotransferase: AAX09_05230.
2-(4'-Methylthio)butylmalic acid <=> 3-(4'-Methylthio)butylmalic acid (R08628, EC 4.2.1.170). Catalysed by 3-isopropylmalate/(R)-2-methylmalate dehydratase large subunit: AAX09_04390.
2-(5'-Methylthio)pentylmalic acid <=> 3-(5'-Methylthio)pentylmalic acid (R08634, EC 4.2.1.170). Catalysed by 3-isopropylmalate/(R)-2-methylmalate dehydratase large subunit: AAX09_04390.
2-(6'-Methylthio)hexylmalic acid <=> 3-(6'-Methylthio)hexylmalic acid (R08641, EC 4.2.1.170). Catalysed by 3-isopropylmalate/(R)-2-methylmalate dehydratase large subunit: AAX09_04390.
2-(7'-Methylthio)heptylmalic acid <=> 3-(7'-Methylthio)heptylmalic acid (R08645, EC 4.2.1.170). Catalysed by 3-isopropylmalate/(R)-2-methylmalate dehydratase large subunit: AAX09_04390.

## Modules complete in this genome
Valine/isoleucine biosynthesis, pyruvate => valine / 2-oxobutanoate => isoleucine (M00019)
Ornithine biosynthesis, glutamate => ornithine (M00028)
Citrate cycle, first carbon oxidation, oxaloacetate => 2-oxoglutarate (M00010)
Citrate cycle, second carbon oxidation, 2-oxoglutarate => oxaloacetate (M00011)
Leucine biosynthesis, 2-oxoisovalerate => 2-oxoisocaproate (M00432)
Pyruvate oxidation, pyruvate => acetyl-CoA (M00307)
